Biosynthesis of cofactors - Geobacillus sp. WCH70 (part 1 of 2)
KEGG pathway gwc01240
Organism: Geobacillus sp. WCH70 (Prokaryotes > Bacteria > Bacilli > Geobacillus)
Projected from a reference pathway through KEGG orthologs, so not all of it need apply to this organism.
Class: Pathway map

## Cobalamin biosynthesis, cobyrinate a,c-diamide => cobalamin (module M00122, complete in this genome)
1) Cob(II)yrinate a,c diamide => Adenosyl cobyrinate a,c diamide. 2 ATP + 2 Cob(II)yrinate a,c diamide + [Reduced NADPH---hemoprotein reductase] <=> 2 Triphosphate + 2 Adenosyl cobyrinate a,c diamide + [Oxidized NADPH---hemoprotein reductase] (R12184, EC 2.5.1.17). Catalysed by cob(I)alamin adenosyltransferase: GWCH70_2203; cob(I)alamin adenosyltransferase: GWCH70_1563.
2) Adenosyl cobyrinate a,c diamide => Adenosyl cobyrinate hexaamide. Adenosyl cobyrinate a,c diamide + 4 L-Glutamine + 4 ATP + 4 H2O <=> Adenosyl cobyrinate hexaamide + 4 L-Glutamate + 4 Orthophosphate + 4 ADP (R05225, EC 6.3.5.10). Catalysed by adenosylcobyric acid synthase: GWCH70_1560.
3) Adenosyl cobyrinate hexaamide => Adenosyl cobinamide. ATP + Adenosyl cobyrinate hexaamide + (R)-1-Aminopropan-2-ol <=> ADP + Orthophosphate + Adenosyl cobinamide (R07302, EC 6.3.1.10). Catalysed by adenosylcobinamide-phosphate synthase: GWCH70_2209.
4) Adenosyl cobinamide => Adenosyl cobinamide phosphate. Adenosyl cobinamide + ATP <=> Adenosyl cobinamide phosphate + ADP (R05221, EC 2.7.1.156). Catalysed by adenosylcobinamide kinase / adenosylcobinamide-phosphate guanylyltransferase: GWCH70_2204, GWCH70_2207. Alternatively: Adenosyl cobinamide + GTP <=> Adenosyl cobinamide phosphate + GDP (R06558, EC 2.7.1.156). Catalysed by adenosylcobinamide kinase / adenosylcobinamide-phosphate guanylyltransferase: GWCH70_2204, GWCH70_2207.
Alternative to steps 3-4: Adenosyl cobyrinate hexaamide => Adenosyl cobinamide phosphate. Adenosyl cobyrinate hexaamide + D-1-Aminopropan-2-ol O-phosphate + ATP <=> Adenosyl cobinamide phosphate + ADP + Orthophosphate (R06529, EC 6.3.1.10). Catalysed by adenosylcobinamide-phosphate synthase: GWCH70_2209.
5) Adenosyl cobinamide phosphate => Adenosine-GDP-cobinamide. Adenosyl cobinamide phosphate + GTP <=> Adenosine-GDP-cobinamide + Diphosphate (R05222, EC 2.7.7.62). Catalysed by adenosylcobinamide kinase / adenosylcobinamide-phosphate guanylyltransferase: GWCH70_2204, GWCH70_2207.
6) New starting compound: Dimethylbenzimidazole => N1-(5-Phospho-alpha-D-ribosyl)-5,6-dimethylbenzimidazole. Nicotinate D-ribonucleotide + Dimethylbenzimidazole <=> Nicotinate + N1-(5-Phospho-alpha-D-ribosyl)-5,6-dimethylbenzimidazole + H+ (R04148, EC 2.4.2.21). Catalysed by nicotinate-nucleotide--dimethylbenzimidazole phosphoribosyltransferase: GWCH70_1561.
7) N1-(5-Phospho-alpha-D-ribosyl)-5,6-dimethylbenzimidazole => alpha-Ribazole. N1-(5-Phospho-alpha-D-ribosyl)-5,6-dimethylbenzimidazole + H2O <=> alpha-Ribazole + Orthophosphate (R04594, EC 3.1.3.73). Catalysed by alpha-ribazole phosphatase: GWCH70_2205.
8) Adenosine-GDP-cobinamide + alpha-Ribazole => Cobamide coenzyme. Cobamide coenzyme + GMP <=> Adenosine-GDP-cobinamide + alpha-Ribazole (R05223, EC 2.7.8.26). Catalysed by adenosylcobinamide-GDP ribazoletransferase: GWCH70_2206.

## Riboflavin biosynthesis, plants and bacteria, GTP => riboflavin/FMN/FAD (module M00125, complete in this genome)
1) GTP => 2,5-Diamino-6-(5-phospho-D-ribosylamino)pyrimidin-4(3H)-one. GTP + 4 H2O <=> Formate + 2,5-Diamino-6-(5-phospho-D-ribosylamino)pyrimidin-4(3H)-one + 2 Orthophosphate (R00425, EC 3.5.4.25). Catalysed by 3,4-dihydroxy 2-butanone 4-phosphate synthase / GTP cyclohydrolase II: GWCH70_2237.
2) 2,5-Diamino-6-(5-phospho-D-ribosylamino)pyrimidin-4(3H)-one => 5-Amino-6-(5'-phosphoribosylamino)uracil. 2,5-Diamino-6-(5-phospho-D-ribosylamino)pyrimidin-4(3H)-one + H2O <=> 5-Amino-6-(5'-phosphoribosylamino)uracil + Ammonia (R03459, EC 3.5.4.26). Catalysed by diaminohydroxyphosphoribosylaminopyrimidine deaminase / 5-amino-6-(5-phosphoribosylamino)uracil reductase: GWCH70_2239.
3) 5-Amino-6-(5'-phosphoribosylamino)uracil => 5-Amino-6-(5'-phospho-D-ribitylamino)uracil. 5-Amino-6-(5'-phospho-D-ribitylamino)uracil + NADP+ <=> 5-Amino-6-(5'-phosphoribosylamino)uracil + NADPH + H+ (R03458, EC 1.1.1.193). Catalysed by diaminohydroxyphosphoribosylaminopyrimidine deaminase / 5-amino-6-(5-phosphoribosylamino)uracil reductase: GWCH70_2239.
4) 5-Amino-6-(5'-phospho-D-ribitylamino)uracil => 5-Amino-6-(1-D-ribitylamino)uracil. 5-Amino-6-(5'-phospho-D-ribitylamino)uracil + H2O <=> 5-Amino-6-(1-D-ribitylamino)uracil + Orthophosphate (R07280, EC 3.1.3.104). Catalysed by 5-amino-6-(5-phospho-D-ribitylamino)uracil phosphatase: GWCH70_0719.
5) New starting compound: D-Ribulose 5-phosphate => L-3,4-Dihydroxybutan-2-one 4-phosphate. D-Ribulose 5-phosphate <=> L-3,4-Dihydroxybutan-2-one 4-phosphate + Formate (R07281, EC 4.1.99.12). Catalysed by 3,4-dihydroxy 2-butanone 4-phosphate synthase / GTP cyclohydrolase II: GWCH70_2237.
6) 5-Amino-6-(1-D-ribitylamino)uracil + L-3,4-Dihydroxybutan-2-one 4-phosphate => 6,7-Dimethyl-8-(D-ribityl)lumazine. 5-Amino-6-(1-D-ribitylamino)uracil + L-3,4-Dihydroxybutan-2-one 4-phosphate <=> 6,7-Dimethyl-8-(D-ribityl)lumazine + 2 H2O + Orthophosphate (R04457, EC 2.5.1.78). Catalysed by 6,7-dimethyl-8-ribityllumazine synthase: GWCH70_2236.
7) 6,7-Dimethyl-8-(D-ribityl)lumazine => Riboflavin. 2 6,7-Dimethyl-8-(D-ribityl)lumazine <=> Riboflavin + 5-Amino-6-(1-D-ribitylamino)uracil (R00066, EC 2.5.1.9). Catalysed by riboflavin synthase: GWCH70_2238.
8) Riboflavin => FMN. ATP + Riboflavin <=> ADP + FMN (R00549, EC 2.7.1.26). Catalysed by riboflavin kinase / FMN adenylyltransferase: GWCH70_1159.
9) FMN => FAD. ATP + FMN <=> Diphosphate + FAD (R00161, EC 2.7.7.2). Catalysed by riboflavin kinase / FMN adenylyltransferase: GWCH70_1159.

## Menaquinone biosynthesis, chorismate (+ polyprenyl-PP) => menaquinol (module M00116, complete in this genome)
1) Chorismate <=> Isochorismate (R01717, EC 5.4.4.2). Catalysed by menaquinone-specific isochorismate synthase: GWCH70_2800.
2) Isochorismate => 2-Succinyl-5-enolpyruvyl-6-hydroxy-3-cyclohexene-1-carboxylate. Isochorismate + 2-Oxoglutarate <=> 2-Succinyl-5-enolpyruvyl-6-hydroxy-3-cyclohexene-1-carboxylate + CO2 (R08165, EC 2.2.1.9). Catalysed by 2-succinyl-5-enolpyruvyl-6-hydroxy-3-cyclohexene-1-carboxylate synthase: GWCH70_2799.
3) 2-Succinyl-5-enolpyruvyl-6-hydroxy-3-cyclohexene-1-carboxylate => (1R,6R)-6-Hydroxy-2-succinylcyclohexa-2,4-diene-1-carboxylate. 2-Succinyl-5-enolpyruvyl-6-hydroxy-3-cyclohexene-1-carboxylate <=> (1R,6R)-6-Hydroxy-2-succinylcyclohexa-2,4-diene-1-carboxylate + Pyruvate (R08166, EC 4.2.99.20). Catalysed by 2-succinyl-6-hydroxy-2,4-cyclohexadiene-1-carboxylate synthase: GWCH70_2798.
4) (1R,6R)-6-Hydroxy-2-succinylcyclohexa-2,4-diene-1-carboxylate => 2-Succinylbenzoate. 2-Succinylbenzoate + H2O <=> (1R,6R)-6-Hydroxy-2-succinylcyclohexa-2,4-diene-1-carboxylate (R04031, EC 4.2.1.113). Catalysed by o-succinylbenzoate synthase: GWCH70_0826.
5) 2-Succinylbenzoate => 2-Succinylbenzoyl-CoA. ATP + 2-Succinylbenzoate + CoA <=> AMP + Diphosphate + 2-Succinylbenzoyl-CoA (R04030, EC 6.2.1.26). Catalysed by o-succinylbenzoate---CoA ligase: GWCH70_2796.
6) 2-Succinylbenzoyl-CoA => 1,4-Dihydroxy-2-naphthoyl-CoA. 2-Succinylbenzoyl-CoA <=> 1,4-Dihydroxy-2-naphthoyl-CoA + H2O (R07263, EC 4.1.3.36). Catalysed by naphthoate synthase: GWCH70_2797.
7) 1,4-Dihydroxy-2-naphthoyl-CoA => 1,4-Dihydroxy-2-naphthoate. 1,4-Dihydroxy-2-naphthoyl-CoA + H2O <=> 1,4-Dihydroxy-2-naphthoate + CoA (R07262, EC 3.1.2.28). Catalysed by 1,4-dihydroxy-2-naphthoyl-CoA hydrolase: GWCH70_1884.
8) 1,4-Dihydroxy-2-naphthoate + all-trans-Polyprenyl diphosphate => Demethylmenaquinol. all-trans-Polyprenyl diphosphate + 1,4-Dihydroxy-2-naphthoate <=> Demethylmenaquinol + Diphosphate + CO2 (R10757, EC 2.5.1.74). Catalysed by 1,4-dihydroxy-2-naphthoate polyprenyltransferase: GWCH70_2802.
9) Demethylmenaquinol => Menaquinol. Demethylmenaquinol + S-Adenosyl-L-methionine <=> Menaquinol + S-Adenosyl-L-homocysteine (R09736, EC 2.1.1.163). Catalysed by demethylmenaquinone methyltransferase / 2-methoxy-6-polyprenyl-1,4-benzoquinol methylase: GWCH70_2150.

## Heme biosynthesis, bacteria, glutamyl-tRNA => coproporphyrin III => heme (module M00926, complete in this genome)
1) L-Glutamyl-tRNA(Glu) => (S)-4-Amino-5-oxopentanoate. L-Glutamyl-tRNA(Glu) + NADPH + H+ <=> (S)-4-Amino-5-oxopentanoate + tRNA(Glu) + NADP+ (R04109, EC 1.2.1.70). Catalysed by glutamyl-tRNA reductase: GWCH70_2582.
2) (S)-4-Amino-5-oxopentanoate => 5-Aminolevulinate. 5-Aminolevulinate <=> (S)-4-Amino-5-oxopentanoate (R02272, EC 5.4.3.8). Catalysed by glutamate-1-semialdehyde 2,1-aminomutase: GWCH70_0291, GWCH70_0485, GWCH70_2577.
3) 5-Aminolevulinate => Porphobilinogen. 2 5-Aminolevulinate <=> Porphobilinogen + 2 H2O (R00036, EC 4.2.1.24). Catalysed by porphobilinogen synthase: GWCH70_2578.
4) Porphobilinogen => Hydroxymethylbilane. 4 Porphobilinogen + H2O <=> Hydroxymethylbilane + 4 Ammonia (R00084, EC 2.5.1.61). Catalysed by hydroxymethylbilane synthase: GWCH70_2580.
5) Hydroxymethylbilane => Uroporphyrinogen III. Hydroxymethylbilane <=> Uroporphyrinogen III + H2O (R03165, EC 4.2.1.75). Catalysed by uroporphyrinogen-III synthase: GWCH70_1526, GWCH70_2579.
6) Uroporphyrinogen III => Coproporphyrinogen III. Uroporphyrinogen III <=> Coproporphyrinogen III + 4 CO2 (R03197, EC 4.1.1.37). Catalysed by uroporphyrinogen decarboxylase: GWCH70_0649.
7) Coproporphyrinogen III => Coproporphyrin III. Coproporphyrinogen III + 3 Oxygen <=> Coproporphyrin III + 3 Hydrogen peroxide (R04178, EC 1.3.3.15). Catalysed by protoporphyrinogen/coproporphyrinogen III oxidase: GWCH70_0651.
8) Coproporphyrin III => Fe-coproporphyrin III. Fe-coproporphyrin III + 2 H+ <=> Coproporphyrin III + Fe2+ (R11329, EC 4.99.1.9). Catalysed by protoporphyrin/coproporphyrin ferrochelatase: GWCH70_0650.
9) Fe-coproporphyrin III => Heme. Fe-coproporphyrin III + 2 Hydrogen peroxide <=> Heme + 2 CO2 + 4 H2O (R11522, EC 1.3.98.5). Catalysed by hydrogen peroxide-dependent heme synthase: GWCH70_3365.

## Siroheme biosynthesis, glutamyl-tRNA => siroheme (module M00846, complete in this genome)
1) L-Glutamyl-tRNA(Glu) => (S)-4-Amino-5-oxopentanoate. Reaction R04109 (GWCH70_2582), as in step 1 of module M00926.
2) (S)-4-Amino-5-oxopentanoate => 5-Aminolevulinate. Reaction R02272 (GWCH70_0291, GWCH70_0485, GWCH70_2577), as in step 2 of module M00926.
3) 5-Aminolevulinate => Porphobilinogen. Reaction R00036 (GWCH70_2578), as in step 3 of module M00926.
4) Porphobilinogen => Hydroxymethylbilane. Reaction R00084 (GWCH70_2580), as in step 4 of module M00926.
5) Hydroxymethylbilane => Uroporphyrinogen III. Reaction R03165 (GWCH70_1526, GWCH70_2579), as in step 5 of module M00926.
6) Uroporphyrinogen III => Precorrin 2. 2 S-Adenosyl-L-methionine + Uroporphyrinogen III <=> 2 S-Adenosyl-L-homocysteine + Precorrin 2 (R03194, EC 2.1.1.107). Catalysed by uroporphyrin-III C-methyltransferase: GWCH70_0407, GWCH70_1562.
7) Precorrin 2 => Sirohydrochlorin. Precorrin 2 + NAD+ <=> Sirohydrochlorin + NADH + H+ (R03947, EC 1.3.1.76). Catalysed by precorrin-2 dehydrogenase: GWCH70_0400.
8) Sirohydrochlorin => Siroheme. Siroheme + 2 H+ <=> Fe2+ + Sirohydrochlorin (R02864, EC 4.99.1.4). Catalysed by sirohydrochlorin ferrochelatase: GWCH70_0406.

## Tetrahydrofolate biosynthesis, GTP => THF (module M00126, complete in this genome)
1) GTP => Formamidopyrimidine nucleoside triphosphate. GTP + H2O <=> Formamidopyrimidine nucleoside triphosphate (R00428, EC 3.5.4.16). Catalysed by GTP cyclohydrolase IA: GWCH70_2153.
2) Formamidopyrimidine nucleoside triphosphate => 2,5-Diaminopyrimidine nucleoside triphosphate. Formamidopyrimidine nucleoside triphosphate + H2O <=> 2,5-Diaminopyrimidine nucleoside triphosphate + Formate (R05046, EC 3.5.4.16). Catalysed by GTP cyclohydrolase IA: GWCH70_2153.
3) 2,5-Diaminopyrimidine nucleoside triphosphate <=> 2,5-Diamino-6-(5'-triphosphoryl-3',4'-trihydroxy-2'-oxopentyl)-amino-4-oxopyrimidine (R05048, EC 3.5.4.16). Catalysed by GTP cyclohydrolase IA: GWCH70_2153.
4) 2,5-Diamino-6-(5'-triphosphoryl-3',4'-trihydroxy-2'-oxopentyl)-amino-4-oxopyrimidine => 7,8-Dihydroneopterin 3'-triphosphate. 7,8-Dihydroneopterin 3'-triphosphate + H2O <=> 2,5-Diamino-6-(5'-triphosphoryl-3',4'-trihydroxy-2'-oxopentyl)-amino-4-oxopyrimidine (R04639, EC 3.5.4.16). Catalysed by GTP cyclohydrolase IA: GWCH70_2153.
5) 7,8-Dihydroneopterin 3'-triphosphate => Dihydroneopterin phosphate. Reaction R04638. No gene is listed for this step.
6) Dihydroneopterin phosphate => 7,8-Dihydroneopterin. Reaction R04621. No gene is listed for this step.
Alternative to steps 5-6: 7,8-Dihydroneopterin 3'-triphosphate => 7,8-Dihydroneopterin. 7,8-Dihydroneopterin 3'-triphosphate + 3 H2O <=> 7,8-Dihydroneopterin + 3 Orthophosphate (R04620, EC 3.1.3.1). Catalysed by alkaline phosphatase: GWCH70_1480.
7) 7,8-Dihydroneopterin => 6-(Hydroxymethyl)-7,8-dihydropterin. 7,8-Dihydroneopterin <=> Glycolaldehyde + 6-(Hydroxymethyl)-7,8-dihydropterin (R03504, EC 4.1.2.25). Catalysed by 7,8-dihydroneopterin aldolase/epimerase/oxygenase: GWCH70_0073.
8) 6-(Hydroxymethyl)-7,8-dihydropterin => 6-Hydroxymethyl-7,8-dihydropterin diphosphate. ATP + 6-(Hydroxymethyl)-7,8-dihydropterin <=> AMP + 6-Hydroxymethyl-7,8-dihydropterin diphosphate (R03503, EC 2.7.6.3). Catalysed by 2-amino-4-hydroxy-6-hydroxymethyldihydropteridine diphosphokinase: GWCH70_0074.
9) From the product of step 7: 6-(Hydroxymethyl)-7,8-dihydropterin => Dihydropteroate. 6-(Hydroxymethyl)-7,8-dihydropterin + 4-Aminobenzoate <=> Dihydropteroate + H2O (R03066, EC 2.5.1.15). Catalysed by dihydropteroate synthase: GWCH70_0072.
10) From the product of step 8: 6-Hydroxymethyl-7,8-dihydropterin diphosphate => Dihydropteroate. 6-Hydroxymethyl-7,8-dihydropterin diphosphate + 4-Aminobenzoate <=> Diphosphate + Dihydropteroate (R03067, EC 2.5.1.15). Catalysed by dihydropteroate synthase: GWCH70_0072.
11) Dihydropteroate => Dihydrofolate. ATP + Dihydropteroate + L-Glutamate <=> ADP + Orthophosphate + Dihydrofolate (R02237, EC 6.3.2.12, 6.3.2.17). Catalysed by dihydrofolate synthase / folylpolyglutamate synthase: GWCH70_2572.
12) Dihydrofolate <=> Tetrahydrofolate. Tetrahydrofolate + NAD+ <=> Dihydrofolate + NADH + H+ (R00936, EC 1.5.1.3). Catalysed by dihydrofolate reductase: GWCH70_1582. Alternatively: Tetrahydrofolate + NADP+ <=> Dihydrofolate + NADPH + H+ (R00939, EC 1.5.1.3). Catalysed by dihydrofolate reductase: GWCH70_1582.

## Pyrimidine ribonucleotide biosynthesis, UMP => UDP/UTP,CDP/CTP (module M00052, complete in this genome)
1) UMP <=> UDP. ATP + UMP <=> ADP + UDP (R00158, EC 2.7.4.22). Catalysed by uridylate kinase: GWCH70_1143.
2) UDP <=> UTP. ATP + UDP <=> ADP + UTP (R00156, EC 2.7.4.6). Catalysed by nucleoside-diphosphate kinase: GWCH70_2148.
3) UTP => CTP. ATP + UTP + Ammonia <=> ADP + Orthophosphate + CTP (R00571, EC 6.3.4.2). Catalysed by CTP synthase: GWCH70_3337. Alternatively: ATP + UTP + L-Glutamine + H2O <=> ADP + Orthophosphate + CTP + L-Glutamate (R00573, EC 6.3.4.2). Catalysed by CTP synthase: GWCH70_3337.
4) CTP <=> CDP. ATP + CDP <=> ADP + CTP (R00570, EC 2.7.4.6). Catalysed by nucleoside-diphosphate kinase: GWCH70_2148.

## NAD biosynthesis, aspartate => quinolinate => NAD (module M00115, complete in this genome)
1) L-Aspartate => Iminoaspartate. L-Aspartate + Oxygen <=> Iminoaspartate + Hydrogen peroxide (R00481, EC 1.4.3.16). Catalysed by L-aspartate oxidase: GWCH70_2531.
2) Iminoaspartate => Quinolinate. Quinolinate + 2 H2O + Orthophosphate <=> Iminoaspartate + Glycerone phosphate (R04292, EC 2.5.1.72). Catalysed by quinolinate synthase: GWCH70_2529.
3) Quinolinate => Nicotinate D-ribonucleotide. Nicotinate D-ribonucleotide + Diphosphate + CO2 <=> Quinolinate + 5-Phospho-alpha-D-ribose 1-diphosphate (R03348, EC 2.4.2.19). Catalysed by nicotinate-nucleotide pyrophosphorylase (carboxylating): GWCH70_2530.
4) Nicotinate D-ribonucleotide => Deamino-NAD+. ATP + Nicotinate D-ribonucleotide <=> Diphosphate + Deamino-NAD+ (R03005, EC 2.7.7.18). Catalysed by nicotinate-nucleotide adenylyltransferase: GWCH70_2456.
5) Deamino-NAD+ => NAD+. ATP + Deamino-NAD+ + Ammonia <=> AMP + Diphosphate + NAD+ (R00189, EC 6.3.1.5). Catalysed by NAD+ synthase: GWCH70_2526.

## Pantothenate biosynthesis, valine/L-aspartate => pantothenate (module M00119, complete in this genome)
1) L-Valine <=> 3-Methyl-2-oxobutanoic acid. L-Valine + 2-Oxoglutarate <=> 3-Methyl-2-oxobutanoic acid + L-Glutamate (R01214, EC 2.6.1.42). Catalysed by branched-chain amino acid aminotransferase: GWCH70_2597.
2) 3-Methyl-2-oxobutanoic acid => 2-Dehydropantoate. 5,10-Methylenetetrahydrofolate + 3-Methyl-2-oxobutanoic acid + H2O <=> Tetrahydrofolate + 2-Dehydropantoate (R01226, EC 2.1.2.11). Catalysed by 3-methyl-2-oxobutanoate hydroxymethyltransferase: GWCH70_2118.
3) 2-Dehydropantoate => (R)-Pantoate. (R)-Pantoate + NADP+ <=> 2-Dehydropantoate + NADPH + H+ (R02472, EC 1.1.1.169). Catalysed by 2-dehydropantoate 2-reductase: GWCH70_0600, GWCH70_1009.
4) New starting compound: L-Aspartate => beta-Alanine. L-Aspartate <=> beta-Alanine + CO2 (R00489, EC 4.1.1.11). Catalysed by aspartate 1-decarboxylase: GWCH70_2116.
5) (R)-Pantoate + beta-Alanine => Pantothenate. ATP + (R)-Pantoate + beta-Alanine <=> AMP + Diphosphate + Pantothenate (R02473, EC 6.3.2.1). Catalysed by pantoate--beta-alanine ligase: GWCH70_2117.

## Coenzyme A biosynthesis, pantothenate => CoA (module M00120, complete in this genome)
1) Pantothenate => D-4'-Phosphopantothenate. ATP + Pantothenate <=> ADP + D-4'-Phosphopantothenate (R03018, EC 2.7.1.33). Catalysed by type III pantothenate kinase: GWCH70_0065.
2) D-4'-Phosphopantothenate => (R)-4'-Phosphopantothenoyl-L-cysteine. CTP + D-4'-Phosphopantothenate + L-Cysteine <=> CMP + Diphosphate + (R)-4'-Phosphopantothenoyl-L-cysteine (R04231, EC 6.3.2.5). Catalysed by phosphopantothenoylcysteine decarboxylase / phosphopantothenate---cysteine ligase: GWCH70_1060.
3) (R)-4'-Phosphopantothenoyl-L-cysteine => Pantetheine 4'-phosphate. (R)-4'-Phosphopantothenoyl-L-cysteine <=> Pantetheine 4'-phosphate + CO2 (R03269, EC 4.1.1.36). Catalysed by phosphopantothenoylcysteine decarboxylase / phosphopantothenate---cysteine ligase: GWCH70_1060.
4) Pantetheine 4'-phosphate => Dephospho-CoA. ATP + Pantetheine 4'-phosphate <=> Diphosphate + Dephospho-CoA (R03035, EC 2.7.7.3). Catalysed by pantetheine-phosphate adenylyltransferase: GWCH70_1000.
5) Dephospho-CoA => CoA. ATP + Dephospho-CoA <=> ADP + CoA (R00130, EC 2.7.1.24). Catalysed by dephospho-CoA kinase: GWCH70_2671.

## Biotin biosynthesis, pimeloyl-ACP/CoA => biotin (module M00123, complete in this genome)
1) Pimeloyl-[acyl-carrier protein] => 8-Amino-7-oxononanoate. Pimeloyl-[acyl-carrier protein] + L-Alanine <=> 8-Amino-7-oxononanoate + Acyl-carrier protein + CO2 (R10124, EC 2.3.1.47). Catalysed by 8-amino-7-oxononanoate synthase: GWCH70_2045.
2) New starting compound: Pimeloyl-CoA => 8-Amino-7-oxononanoate. Pimeloyl-CoA + L-Alanine <=> 8-Amino-7-oxononanoate + CoA + CO2 (R03210, EC 2.3.1.47). Catalysed by 8-amino-7-oxononanoate synthase: GWCH70_2045.
3) 8-Amino-7-oxononanoate => 7,8-Diaminononanoate. S-Adenosyl-L-methionine + 8-Amino-7-oxononanoate <=> S-Adenosyl-4-methylthio-2-oxobutanoate + 7,8-Diaminononanoate (R03231, EC 2.6.1.62). Catalysed by adenosylmethionine---8-amino-7-oxononanoate aminotransferase: GWCH70_2945.
4) 7,8-Diaminononanoate => Dethiobiotin. ATP + 7,8-Diaminononanoate + CO2 <=> ADP + Orthophosphate + Dethiobiotin (R03182, EC 6.3.3.3). Catalysed by dethiobiotin synthetase: GWCH70_2946.
5) Dethiobiotin => Biotin. Dethiobiotin + Sulfur donor + 2 S-Adenosyl-L-methionine + 2 e- + 2 H+ <=> Biotin + 2 L-Methionine + 2 5'-Deoxyadenosine (R01078, EC 2.8.1.6). Catalysed by biotin synthase: GWCH70_1877.

## Adenine ribonucleotide biosynthesis, IMP => ADP,ATP (module M00049, complete in this genome)
1) IMP => N6-(1,2-Dicarboxyethyl)-AMP. GTP + IMP + L-Aspartate <=> GDP + Orthophosphate + N6-(1,2-Dicarboxyethyl)-AMP (R01135, EC 6.3.4.4). Catalysed by adenylosuccinate synthase: GWCH70_3410.
2) N6-(1,2-Dicarboxyethyl)-AMP => AMP. N6-(1,2-Dicarboxyethyl)-AMP <=> Fumarate + AMP (R01083, EC 4.3.2.2). Catalysed by adenylosuccinate lyase: GWCH70_0255.
3) AMP => ADP. ATP + AMP <=> 2 ADP (R00127, EC 2.7.4.3). Catalysed by adenylate kinase: GWCH70_0132.
4) ADP => ATP. ATP + NDP <=> ADP + Nucleoside triphosphate (R00331, EC 2.7.4.6). Catalysed by nucleoside-diphosphate kinase: GWCH70_2148.

## Lipoic acid biosynthesis, animals and bacteria, octanoyl-ACP => dihydrolipoyl-H => dihydrolipoyl-E2 (module M00883, complete in this genome)
1) Octanoyl-[acp] => [Glycine cleavage system H]-N6-octanoyl-L-lysine. Octanoyl-[acp] + Glycine cleavage system H <=> [Glycine cleavage system H]-N6-octanoyl-L-lysine + Acyl-carrier protein (R12428, EC 2.3.1.181). Catalysed by lipoyl(octanoyl) transferase: GWCH70_2355.
2) [Glycine cleavage system H]-N6-octanoyl-L-lysine => Dihydrolipoylprotein. [Glycine cleavage system H]-N6-octanoyl-L-lysine + [Fe-S] cluster scaffold protein carrying a [4Fe-4S]2+ cluster + 2 S-Adenosyl-L-methionine + 2 Reduced [2Fe-2S] ferredoxin + 8 H+ <=> Dihydrolipoylprotein + [Fe-S] cluster scaffold protein + 2 Hydrogen sulfide + 4 Fe2+ + 2 L-Methionine + 2 5'-Deoxyadenosine + 2 Oxidized [2Fe-2S] ferredoxin (R12424, EC 2.8.1.8). Catalysed by lipoyl synthase: GWCH70_2906.
3) Dihydrolipoylprotein => Enzyme N6-(dihydrolipoyl)lysine. Dihydrolipoylprotein + Lipoyl-carrier protein E2 <=> Glycine cleavage system H + Enzyme N6-(dihydrolipoyl)lysine (R12432, EC 2.3.1.204). Catalysed by lipoyl-[GcvH]:protein N-lipoyltransferase: GWCH70_3363.

## Cobalamin biosynthesis, anaerobic, uroporphyrinogen III => sirohydrochlorin => cobyrinate a,c-diamide (module M00924, partly present)
1) Uroporphyrinogen III => Precorrin 2. Reaction R03194 (GWCH70_0407, GWCH70_1562), as in step 6 of module M00846.
2) Precorrin 2 => Sirohydrochlorin. Reaction R03947 (GWCH70_0400), as in step 7 of module M00846.
3) Sirohydrochlorin => Cobalt-sirohydrochlorin. Sirohydrochlorin + Cobalt ion <=> Cobalt-sirohydrochlorin + 2 H+ (R05807, EC 4.99.1.3). Catalysed by sirohydrochlorin cobaltochelatase: GWCH70_1550.
4) Cobalt-sirohydrochlorin => Cobalt-factor III. Cobalt-sirohydrochlorin + S-Adenosyl-L-methionine <=> Cobalt-factor III + S-Adenosyl-L-homocysteine (R05808, EC 2.1.1.151). Catalysed by precorrin-2/cobalt-factor-2 C20-methyltransferase: GWCH70_1556.
5) Cobalt-factor III => Cobalt-precorrin 4. S-Adenosyl-L-methionine + Cobalt-factor III + Reduced acceptor <=> S-Adenosyl-L-homocysteine + Cobalt-precorrin 4 + Acceptor (R11580, EC 2.1.1.272). Catalysed by cobalt-factor III methyltransferase: GWCH70_1549.
6) Cobalt-precorrin 4 => Cobalt-precorrin 5A. Cobalt-precorrin 4 + S-Adenosyl-L-methionine <=> Cobalt-precorrin 5A + S-Adenosyl-L-homocysteine (R05810, EC 2.1.1.271). Catalysed by precorrin-4/cobalt-precorrin-4 C11-methyltransferase: GWCH70_1557.
7) Cobalt-precorrin 5A => Cobalt-precorrin 5B. Cobalt-precorrin 5A + H2O <=> Cobalt-precorrin 5B + Acetaldehyde (R07772, EC 3.7.1.12). Catalysed by cobalt-precorrin 5A hydrolase: GWCH70_1558.
8) Cobalt-precorrin 5B => Cobalt-precorrin 6. Cobalt-precorrin 5B + S-Adenosyl-L-methionine <=> Cobalt-precorrin 6 + S-Adenosyl-L-homocysteine (R07773, EC 2.1.1.195). Catalysed by cobalt-precorrin-5B (C1)-methyltransferase: GWCH70_1554.
9) Cobalt-precorrin 6 => Cobalt-dihydro-precorrin 6. Cobalt-precorrin 6 + NADH + H+ <=> Cobalt-dihydro-precorrin 6 + NAD+ (R05812, EC 1.3.1.106). Catalysed by precorrin-6A/cobalt-precorrin-6A reductase: GWCH70_1552.
10) Cobalt-dihydro-precorrin 6 => Cobalt-precorrin 7. Cobalt-dihydro-precorrin 6 + S-Adenosyl-L-methionine <=> Cobalt-precorrin 7 + S-Adenosyl-L-homocysteine + CO2 (R07774, EC 2.1.1.196). Catalysed by precorrin-6B C5,15-methyltransferase / cobalt-precorrin-6B C5,C15-methyltransferase: GWCH70_1555.
